# Inositol phosphate metabolism - Sphingorhabdus sp. M41
KEGG pathway sphg00562
Organism: Sphingorhabdus sp. M41 (Prokaryotes > Bacteria > Alphaproteobacteria > Sphingorhabdus)
The steps and any description are KEGG's general ones. This genome's genes are matched to them by orthology.
Class: Metabolism > Carbohydrate metabolism

Reactions:
1D-myo-Inositol 3-phosphate => myo-Inositol. 1D-myo-Inositol 3-phosphate + H2O <=> myo-Inositol + Orthophosphate (R01187, EC 3.1.3.25). Catalysed by myo-inositol-1(or 4)-monophosphatase: AZE99_06095, AZE99_09610.
Inositol 1-phosphate => myo-Inositol. Inositol 1-phosphate + H2O <=> myo-Inositol + Orthophosphate (R01185, EC 3.1.3.25). Catalysed by myo-inositol-1(or 4)-monophosphatase: AZE99_06095, AZE99_09610.
3-Oxopropanoate => Acetyl-CoA. 3-Oxopropanoate + CoA + NAD+ <=> Acetyl-CoA + CO2 + NADH + H+ (R00705, EC 1.2.1.18, 1.2.1.27). Catalysed by malonate-semialdehyde dehydrogenase (acetylating) / methylmalonate-semialdehyde dehydrogenase: AZE99_10535.
3-Oxopropanoate => Acetyl-CoA. 3-Oxopropanoate + CoA + NADP+ <=> Acetyl-CoA + CO2 + NADPH + H+ (R00706, EC 1.2.1.18). Catalysed by malonate-semialdehyde dehydrogenase (acetylating) / methylmalonate-semialdehyde dehydrogenase: AZE99_10535.
Glycerone phosphate => D-Glyceraldehyde 3-phosphate. D-Glyceraldehyde 3-phosphate <=> Glycerone phosphate (R01015, EC 5.3.1.1). Catalysed by triosephosphate isomerase (TIM): AZE99_06290.
myo-Inositol 4-phosphate => myo-Inositol. myo-Inositol 4-phosphate + H2O <=> myo-Inositol + Orthophosphate (R01186, EC 3.1.3.25). Catalysed by myo-inositol-1(or 4)-monophosphatase: AZE99_06095, AZE99_09610.
Phytic acid => D-myo-Inositol 1,2,4,5,6-pentakisphosphate. Phytic acid + H2O <=> D-myo-Inositol 1,2,4,5,6-pentakisphosphate + Orthophosphate (R03371, EC 3.1.3.8). Catalysed by 3-phytase: AZE99_05370.
